Cysteine Metabolism in an organism or community that the file does not name
Subsystem of JX_bin_27_pep (JianfengLiu1/Biohydrogen_GEMs_iMeta), a genome-scale metabolic model of an organism or community that the file does not name. It holds 7 reactions and 4 genes.
The model file names no subsystems; reactions are grouped by the subsystem or pathway that their identifiers have in BiGG, VMH, KEGG or MetaCyc, so a group may be only a fragment of its pathway.

- Cys Gly + H2O → L-Cysteine + Glycine in the cytosol. Alanyl aminopeptidase (cys-gly) (EC 3.4.11.1, 3.4.11.2, 3.4.11.23, 3.4.13.-, 3.4.13.18), encoded by JX_bin_27_GM001146 or JX_bin_27_GM001180. Rhea 28783, 28784; KEGG R00899; MetaNetX MNXR95828.
- L-Cysteine ⇌ L-Alanine + Sulfur in the cytosol. Cysteine desulfurase, no gene assigned.
- H2O + Adenosine 3',5'-bisphosphate → AMP + Phosphate in the cytosol. 3',5'-bisphosphate nucleotidase (EC 3.1.3.7, 3.1.3.97), encoded by JX_bin_27_GM000822. Rhea 10040, 10041; KEGG R00188; MetaNetX MNXR96321.
- Acetyl-CoA + L-Serine ⇌ O-Acetyl-L-serine + CoA in the cytosol. Serine O-acetyltransferase (EC 2.3.1.30), no gene assigned. Rhea 24560, 24561; KEGG R00586; MetaNetX MNXR104275.
- O-Acetyl-L-serine + Reduced thioredoxin + Thiosulfate → Acetate + L-Cysteine + H+ + Sulfite + Oxidized thioredoxin in the cytosol. Cysteine synthase  Thiosulfate (EC 2.5.1.47, 2.5.1.49, 4.2.99.8), encoded by JX_bin_27_GM001441. KEGG R04859; MetaNetX MNXR95636.
- O-Acetyl-L-serine + Hydrogen sulfide → Acetate + L-Cysteine + H+ in the cytosol. Cysteine synthase (EC 2.5.1.47, 2.5.1.65), encoded by JX_bin_27_GM001441. Rhea 14829, 14830; KEGG R00897; MetaNetX MNXR97007.
- O-Acetyl-L-serine + Hydrogen sulfide → Acetate + L-Cysteine + H+ in the cytosol. Cysteine synthase (EC 2.5.1.47, 2.5.1.65), encoded by JX_bin_27_GM001441. Rhea 14829, 14830; KEGG R00897; MetaNetX MNXR97007.

Genes: JX_bin_27_GM001441, JX_bin_27_GM001146, JX_bin_27_GM001180, JX_bin_27_GM000822